One subsystem of AGORA2 Staphylococcus aureus subsp aureus VRS2, a genome-scale metabolic model of Staphylococcus aureus subsp aureus VRS2, version 2.01: 9 reactions and 8 genes.

reaction | equation | compartment | EC | gene rule | PMID
acetyl-CoA C-acyltransferase (butanoyl-CoA) (r) | Acetyl-CoA + Butanoyl-CoA <=> 3-Oxohexanoyl-CoA + CoA | cytosol | 2.3.1.16 | (MQC_RS08215 or MQC_RS06585 or MQC_RS07190) or (MQC_RS07190 or MQC_RS08215) | -
acetyl-CoA C-acyltransferase (hexanoyl-CoA) (r) | Acetyl-CoA + Hexanoyl-CoA (n-C6:0CoA) <=> 3-Oxooctanoyl-CoA + CoA | cytosol | 2.3.1.16 | MQC_RS07190 or MQC_RS06585 or MQC_RS08215 | -
acetyl-CoA C-acyltransferase (octanoyl-CoA) (r) | Acetyl-CoA + Octanoyl-CoA (n-C8:0CoA) <=> 3-Oxodecanoyl-CoA + CoA | cytosol | 2.3.1.16 | MQC_RS06585 or MQC_RS08215 or MQC_RS07190 | -
acetyl-CoA C-acyltransferase (decanoyl-CoA) (r) | Acetyl-CoA + Decanoyl-CoA (n-C10:0CoA) <=> 3-Oxododecanoyl-CoA + CoA | cytosol | 2.3.1.16 | MQC_RS08215 or MQC_RS06585 or MQC_RS07190 | -
acetyl-CoA C-acyltransferase (dodecanoyl-CoA) (r) | Acetyl-CoA + Dodecanoyl-CoA (n-C12:0CoA) <=> 3-Oxotetradecanoyl-CoA + CoA | cytosol | 2.3.1.16 | MQC_RS07190 or MQC_RS06585 or MQC_RS08215 | -
acetyl-CoA C-acyltransferase (tetradecanoyl-CoA) (r) | Acetyl-CoA + Tetradecanoyl-CoA (n-C14:0CoA) <=> 3-oxopalmitoyl-CoA(4-) + CoA | cytosol | 2.3.1.16 | MQC_RS07190 or MQC_RS06585 or MQC_RS08215 | -
Acetyl Coenzyme A Carboxylase | Acetyl-CoA + ATP + Bicarbonate => ADP + H+ + Malonyl-CoA + phosphate | cytosol | 6.4.1.2 | MQC_RS13315 or MQC_RS13320 | -
Malonyl Coenzyme A-Acp Transacylase | acyl carrier protein + Malonyl-CoA <=> CoA + Malonyl-[acyl-carrier protein] | cytosol | 2.3.1.85 | MQC_RS11485 | -
Acetyl Coenzyme A Acp Transacylase | acyl carrier protein + Acetyl-CoA <=> Acetyl-ACP + CoA | cytosol | 2.3.1.38 | MQC_RS09775 and MQC_RS09770 | -

Subsystem: Fatty acid oxidation